# Carbon metabolism - Campylobacter insulaenigrae
KEGG pathway cis01200
Organism: Campylobacter insulaenigrae (Prokaryotes > Bacteria > Campylobacterota > Campylobacter)
Projected from a reference pathway through KEGG orthologs, so not all of it need apply to this organism.
Class: Pathway map

Carbon metabolism is the most basic aspect of life. This map presents an overall view of central carbon metabolism, where the number of carbons is shown for each compound denoted by a circle, excluding a cofactor (CoA, CoM, THF, or THMPT) that is replaced by an asterisk. The map contains carbon utilization pathways of glycolysis (map00010), pentose phosphate pathway (map00030), and citrate cycle (map00020), and six known carbon fixation pathways (map00710 and map00720) as well as some pathways of methane metabolism (map00680). The six carbon fixation pathways are: (1) reductive pentose phosphate cycle (Calvin cycle) in plants and cyanobacteria that perform oxygenic photosynthesis, (2) reductive citrate cycle in photosynthetic green sulfur bacteria and some chemolithoautotrophs, (3) 3-hydroxypropionate bi-cycle in photosynthetic green nonsulfur bacteria, two variants of 4-hydroxybutyrate pathways in Crenarchaeota called (4) hydroxypropionate-hydroxybutyrate cycle and (5) dicarboxylate-hydroxybutyrate cycle, and (6) reductive acetyl-CoA pathway in methanogenic bacteria.

Glycolysis, core module involving three-carbon compounds (module M00002, complete in this genome)
Step 1: Glycerone phosphate <=> D-Glyceraldehyde 3-phosphate. D-Glyceraldehyde 3-phosphate <=> Glycerone phosphate (R01015, EC 5.3.1.1). Catalysed by triosephosphate isomerase (TIM): tpiA (CINS_0397).
Step 2: D-Glyceraldehyde 3-phosphate <=> 3-Phospho-D-glyceroyl phosphate. D-Glyceraldehyde 3-phosphate + Orthophosphate + NAD+ <=> 3-Phospho-D-glyceroyl phosphate + NADH + H+ (R01061, EC 1.2.1.12). Catalysed by glyceraldehyde 3-phosphate dehydrogenase (phosphorylating): gapA (CINS_0399).
Step 3: 3-Phospho-D-glyceroyl phosphate <=> 3-Phospho-D-glycerate. ATP + 3-Phospho-D-glycerate <=> ADP + 3-Phospho-D-glyceroyl phosphate (R01512, EC 2.7.2.3). Catalysed by phosphoglycerate kinase: pgk (CINS_0398).
Step 4: 3-Phospho-D-glycerate <=> 2-Phospho-D-glycerate. 2-Phospho-D-glycerate <=> 3-Phospho-D-glycerate (R01518, EC 5.4.2.12). Catalysed by 2,3-bisphosphoglycerate-independent phosphoglycerate mutase: pgm (CINS_0265).
Step 5: 2-Phospho-D-glycerate <=> Phosphoenolpyruvate. 2-Phospho-D-glycerate <=> Phosphoenolpyruvate + H2O (R00658, EC 4.2.1.11). Catalysed by enolase 1/2/3: eno (CINS_0140).
Step 6: Phosphoenolpyruvate => Pyruvate. ATP + Pyruvate <=> ADP + Phosphoenolpyruvate (R00200, EC 2.7.1.40). Catalysed by pyruvate kinase: pykF (CINS_0545).

Pentose phosphate pathway, non-oxidative phase, fructose-6P => ribose-5P (module M00007, complete in this genome)
Step 1: D-Fructose 6-phosphate + D-Glyceraldehyde 3-phosphate <=> D-Erythrose 4-phosphate + D-Xylulose 5-phosphate (R01067, EC 2.2.1.1). Catalysed by transketolase: tkt (CINS_0111).
Step 2: D-Erythrose 4-phosphate + D-Fructose 6-phosphate <=> Sedoheptulose 7-phosphate + D-Glyceraldehyde 3-phosphate. Sedoheptulose 7-phosphate + D-Glyceraldehyde 3-phosphate <=> D-Erythrose 4-phosphate + D-Fructose 6-phosphate (R08575, EC 2.2.1.2). Catalysed by transaldolase: tal (CINS_1314).
Step 3: Sedoheptulose 7-phosphate + D-Glyceraldehyde 3-phosphate <=> D-Ribose 5-phosphate + D-Xylulose 5-phosphate (R01641, EC 2.2.1.1). Catalysed by transketolase: tkt.
Step 4: D-Xylulose 5-phosphate <=> D-Ribulose 5-phosphate. D-Ribulose 5-phosphate <=> D-Xylulose 5-phosphate (R01529, EC 5.1.3.1). Catalysed by ribulose-phosphate 3-epimerase: rpe (CINS_0992).
Step 5: D-Ribulose 5-phosphate <=> D-Ribose 5-phosphate. D-Ribose 5-phosphate <=> D-Ribulose 5-phosphate (R01056, EC 5.3.1.6). Catalysed by ribose 5-phosphate isomerase B: rpiB (CINS_0662).

Serine biosynthesis, glycerate-3P => serine (module M00020, complete in this genome)
Step 1: 3-Phospho-D-glycerate => 3-Phosphonooxypyruvate. 3-Phospho-D-glycerate + NAD+ <=> 3-Phosphonooxypyruvate + NADH + H+ (R01513, EC 1.1.1.95). Catalysed by D-3-phosphoglycerate dehydrogenase / 2-oxoglutarate reductase: serA (CINS_1150).
Step 2: 3-Phosphonooxypyruvate => O-Phospho-L-serine. O-Phospho-L-serine + 2-Oxoglutarate <=> 3-Phosphonooxypyruvate + L-Glutamate (R04173, EC 2.6.1.52). Catalysed by phosphoserine aminotransferase: serC (CINS_1298).
Step 3: O-Phospho-L-serine => L-Serine. O-Phospho-L-serine + H2O <=> L-Serine + Orthophosphate (R00582, EC 3.1.3.3). Catalysed by phosphoserine phosphatase: serB (CINS_1315).

Phosphate acetyltransferase-acetate kinase pathway, acetyl-CoA => acetate (module M00579, complete in this genome)
Step 1: Acetyl-CoA <=> Acetyl phosphate. Acetyl-CoA + Orthophosphate <=> CoA + Acetyl phosphate (R00230, EC 2.3.1.8). Catalysed by phosphate acetyltransferase: pta (CINS_0614).
Step 2: Acetyl phosphate <=> Acetate. ATP + Acetate <=> ADP + Acetyl phosphate (R00315, EC 2.7.2.1). Catalysed by acetate kinase: ackA (CINS_0615).

Reductive pentose phosphate cycle (Calvin cycle) (module M00165, partly present)
Step 1: CO2 + D-Ribulose 1,5-bisphosphate => 3-Phospho-D-glycerate. Reaction R00024. No gene is listed for this step.
Step 2: 3-Phospho-D-glycerate <=> 3-Phospho-D-glyceroyl phosphate. Reaction R01512 (pgk), as in step 3 of module M00002.
Step 3: 3-Phospho-D-glyceroyl phosphate <=> D-Glyceraldehyde 3-phosphate. Reaction R01061 (gapA), as in step 2 of module M00002.
Step 4: D-Glyceraldehyde 3-phosphate <=> Glycerone phosphate. Reaction R01015 (tpiA), as in step 1 of module M00002.
Step 5: D-Glyceraldehyde 3-phosphate + Glycerone phosphate <=> D-Fructose 1,6-bisphosphate. D-Fructose 1,6-bisphosphate <=> Glycerone phosphate + D-Glyceraldehyde 3-phosphate (R01068, EC 4.1.2.13). Catalysed by fructose-bisphosphate aldolase, class II: fbaA (CINS_0879).
Step 6: D-Fructose 1,6-bisphosphate => D-Fructose 6-phosphate. D-Fructose 1,6-bisphosphate + H2O <=> D-Fructose 6-phosphate + Orthophosphate (R00762, EC 3.1.3.11). Catalysed by fructose-1,6-bisphosphatase I: fbp (CINS_0701).
Step 7: D-Fructose 6-phosphate + D-Glyceraldehyde 3-phosphate <=> D-Erythrose 4-phosphate + D-Xylulose 5-phosphate. Reaction R01067 (tkt), as in step 1 of module M00007.
Step 8: D-Erythrose 4-phosphate + Glycerone phosphate => Sedoheptulose 1,7-bisphosphate. Sedoheptulose 1,7-bisphosphate <=> Glycerone phosphate + D-Erythrose 4-phosphate (R01829, EC 4.1.2.13). Catalysed by fructose-bisphosphate aldolase, class II: fbaA.
Step 9: From the product of step 7: D-Erythrose 4-phosphate + D-Fructose 6-phosphate <=> Sedoheptulose 7-phosphate + D-Glyceraldehyde 3-phosphate. Reaction R08575 (tal), as in step 2 of module M00007.
Step 10: From the product of step 8: Sedoheptulose 1,7-bisphosphate => Sedoheptulose 7-phosphate. Reaction R01845. No gene is listed for this step.
Step 11: Sedoheptulose 7-phosphate + D-Glyceraldehyde 3-phosphate <=> D-Ribose 5-phosphate + D-Xylulose 5-phosphate. Reaction R01641 (tkt), as in step 3 of module M00007.
Step 12: D-Ribose 5-phosphate <=> D-Ribulose 5-phosphate. Reaction R01056 (rpiB), as in step 5 of module M00007.
Step 13: From the product of step 11: D-Xylulose 5-phosphate <=> D-Ribulose 5-phosphate. Reaction R01529 (rpe), as in step 4 of module M00007.
Step 14: D-Ribulose 5-phosphate => D-Ribulose 1,5-bisphosphate. Reaction R01523. No gene is listed for this step.

Further reactions
  Acetyl-CoA => Malonyl-CoA. ATP + Acetyl-CoA + HCO3- <=> ADP + Orthophosphate + Malonyl-CoA (R00742, EC 6.4.1.2). Catalysed by acetyl-CoA carboxylase, biotin carboxylase subunit: accC (CINS_1258); acetyl-CoA carboxylase carboxyl transferase subunit alpha: accA (CINS_0277); acetyl-CoA carboxylase carboxyl transferase subunit beta: accD (CINS_0204); acetyl-CoA carboxylase biotin carboxyl carrier protein: accB (CINS_1259).
  Fumarate <=> (S)-Malate. (S)-Malate <=> Fumarate + H2O (R01082, EC 4.2.1.2). Catalysed by fumarate hydratase, class II: fumC (CINS_0403).
  Acetyl-CoA <=> Pyruvate. 2 Reduced ferredoxin + Acetyl-CoA + CO2 + 2 H+ <=> 2 Oxidized ferredoxin + Pyruvate + CoA (R01196, EC 1.2.7.1, 1.2.7.11). Catalysed by 2-oxoglutarate/2-oxoacid ferredoxin oxidoreductase subunit alpha: oorA (CINS_0796); 2-oxoglutarate/2-oxoacid ferredoxin oxidoreductase subunit beta: oorB (CINS_0795); pyruvate-ferredoxin/flavodoxin oxidoreductase: por (CINS_0371).
  Acetyl-CoA <=> Pyruvate. Pyruvate + CoA + Oxidized flavodoxin <=> Acetyl-CoA + CO2 + Reduced flavodoxin (R10866, EC 1.2.8.1). Catalysed by pyruvate-ferredoxin/flavodoxin oxidoreductase: por.
  Pyruvate => Oxaloacetate. ATP + Pyruvate + HCO3- <=> ADP + Orthophosphate + Oxaloacetate (R00344, EC 6.4.1.1). Catalysed by pyruvate carboxylase subunit A: pycA (CINS_0508); pyruvate carboxylase subunit B: pycB (CINS_1159).
  Succinyl-CoA <=> 2-Oxoglutarate. 2 Reduced ferredoxin + Succinyl-CoA + CO2 + 2 H+ <=> 2 Oxidized ferredoxin + 2-Oxoglutarate + CoA (R01197, EC 1.2.7.11, 1.2.7.3). Catalysed by 2-oxoglutarate/2-oxoacid ferredoxin oxidoreductase subunit alpha: oorA; 2-oxoglutarate/2-oxoacid ferredoxin oxidoreductase subunit beta: oorB; 2-oxoglutarate ferredoxin oxidoreductase subunit delta: oorD (CINS_0797); 2-oxoglutarate ferredoxin oxidoreductase subunit gamma: oorC (CINS_0794).
  alpha-D-Glucose 6-phosphate <=> D-Fructose 6-phosphate (R13199, EC 5.3.1.9). Catalysed by glucose-6-phosphate isomerase: pgi (CINS_0245).
  Hydrogen peroxide => Oxygen. 2 Hydrogen peroxide <=> Oxygen + 2 H2O (R00009, EC 1.11.1.6). Catalysed by catalase: katA (CINS_0270).
  Glycine => L-Serine. 5,10-Methylenetetrahydrofolate + Glycine + H2O <=> Tetrahydrofolate + L-Serine (R00945, EC 2.1.2.1). Catalysed by glycine hydroxymethyltransferase: glyA (CINS_0555).
  10-Formyltetrahydrofolate => 5,10-Methenyltetrahydrofolate. 5,10-Methenyltetrahydrofolate + H2O <=> 10-Formyltetrahydrofolate + H+ (R01655, EC 3.5.4.9). Catalysed by methylenetetrahydrofolate dehydrogenase (NADP+) / methenyltetrahydrofolate cyclohydrolase: folD (CINS_0503).
  5,10-Methenyltetrahydrofolate => 5,10-Methylenetetrahydrofolate. 5,10-Methylenetetrahydrofolate + NADP+ <=> 5,10-Methenyltetrahydrofolate + NADPH (R01220, EC 1.5.1.5). Catalysed by methylenetetrahydrofolate dehydrogenase (NADP+) / methenyltetrahydrofolate cyclohydrolase: folD.
  Oxaloacetate => Phosphoenolpyruvate. ATP + Oxaloacetate <=> ADP + Phosphoenolpyruvate + CO2 (R00341, EC 4.1.1.49). Catalysed by phosphoenolpyruvate carboxykinase (ATP): pckA (CINS_1158).
  (S)-Malate <=> Pyruvate + CO2. (S)-Malate + NADP+ <=> Pyruvate + CO2 + NADPH + H+ (R00216, EC 1.1.1.40). Catalysed by malate dehydrogenase (oxaloacetate-decarboxylating)(NADP+): mez (CINS_1255).
  D-Ribose 5-phosphate <=> 5-Phospho-alpha-D-ribose 1-diphosphate. ATP + D-Ribose 5-phosphate <=> AMP + 5-Phospho-alpha-D-ribose 1-diphosphate (R01049, EC 2.7.6.1). Catalysed by ribose-phosphate pyrophosphokinase: prs (CINS_1233).
  (S)-Malate => Oxaloacetate. (S)-Malate + Quinone <=> Oxaloacetate + Hydroquinone (R00361, EC 1.1.5.4). Catalysed by malate dehydrogenase (quinone): mqo (CINS_0546).
  alpha-D-Glucose 6-phosphate <=> beta-D-Fructose 6-phosphate (R02740, EC 5.3.1.9). Catalysed by glucose-6-phosphate isomerase: pgi.
  L-Serine => Ammonia + Pyruvate. L-Serine <=> Pyruvate + Ammonia (R00220, EC 4.3.1.17, 4.3.1.19). Catalysed by L-serine dehydratase: sdaA (CINS_0087); threonine dehydratase: ilvA (CINS_0935).
  Formate => CO2. Formate + NAD+ <=> H+ + CO2 + NADH (R00519, EC 1.17.1.9). Catalysed by formate dehydrogenase major subunit: fdhF (CINS_0344); formate dehydrogenase iron-sulfur subunit: fdhG (CINS_0345); formate dehydrogenase subunit gamma: fdhC (CINS_0341).

Modules complete in this genome
  Serine biosynthesis, glycerate-3P => serine (M00020)
  Glycolysis, core module involving three-carbon compounds (M00002)
  PRPP biosynthesis, ribose-5P => PRPP (M00005)
  Pentose phosphate pathway, non-oxidative phase, fructose-6P => ribose-5P (M00007)
  Phosphate acetyltransferase-acetate kinase pathway, acetyl-CoA => acetate (M00579)
  Pyruvate oxidation, pyruvate => acetyl-CoA (M00307)
